Methionine Biosynthesis in Staphylococcus aureus subsp. aureus MRSA252
Subsystem of Staphylococcus aureus subsp. aureus MRSA252 SEED model (ModelSEED/ProjectNotebooks), a genome-scale metabolic model of Staphylococcus aureus subsp. aureus MRSA252. It holds 19 reactions and 14 genes.

- NAD + 5-Methyltetrahydrofolate <-> NADH + H+ + 5-10-Methylenetetrahydrofolate in the cytosol. 5-methyltetrahydrofolate:NAD+ oxidoreductase (EC 1.5.1.20), encoded by peg.334.
- NADP + 5-Methyltetrahydrofolate <-> NADPH + H+ + 5-10-Methylenetetrahydrofolate in the cytosol. 5-methyltetrahydrofolate:NADP+ oxidoreductase (EC 1.5.1.20), encoded by peg.334.
- NADP + L-Homoserine <-> NADPH + H+ + L-Aspartate4-semialdehyde in the cytosol. L-Homoserine:NADP+ oxidoreductase (EC 1.1.1.3), encoded by peg.1262.
- Acetyl-CoA + L-Serine -> CoA + O-Acetyl-L-serine in the cytosol. serine O-acetyltransferase (EC 2.3.1.30), encoded by peg.505.
- H2S + O-Acetyl-L-serine -> Acetate + H+ + L-Cysteine in the cytosol. O3-Acetyl-L-serine acetate-lyase (adding hydrogen sulfide) (EC 2.5.1.47), encoded by peg.487.
- L-Cysteine + O-Acetyl-L-homoserine <-> Acetate + H+ + Cystathionine in the cytosol. O-Acetyl-L-homoserine succinate-lyase (adding cysteine) (EC 2.5.1.49), encoded by peg.336.
- H2S2O3 + O-Acetyl-L-serine + trdrd <-> Acetate + Sulfite + L-Cysteine + trdox in the cytosol. cysteine synthase (Thiosulfate) (EC 4.2.99.8), encoded by peg.487.
- H2O + L-Cysteine -> NH3 + Pyruvate + H2S in the cytosol. L-Cysteine L-homocysteine-lyase (deaminating) (EC 4.4.1.1), encoded by peg.335.
- Succinate + H+ + Cystathionine <-> L-Cysteine + O-Succinyl-L-homoserine in the cytosol. O-Succinyl-L-homoserine succinate-lyase (adding cysteine) (EC 2.5.1.48), encoded by peg.336.
- H2O + O-Succinyl-L-homoserine -> NH3 + Succinate + H+ + 2-Oxobutyrate in the cytosol. O-Succinyl-L-homoserine succinate-lyase (adding cysteine) (EC 2.5.1.48), encoded by peg.336.
- H2O + Cystathionine -> NH3 + L-Cysteine + 2-Oxobutyrate in the cytosol. L-Cystathionine Lysteine-lyase (deaminating) (EC 4.4.1.1), encoded by peg.432.
- H2O + Cystathionine -> NH3 + Pyruvate + Homocysteine in the cytosol. Cystathionine L-homocysteine-lyase (deaminating) (EC 4.4.1.8), encoded by peg.335.
- Homocysteine + 5-Methyltetrahydropteroyltri-L-glutamate <-> L-Methionine + Tetrahydropteroyltri-L-glutamate in the cytosol. 5-Methyltetrahydropteroyltri-L-glutamate:L-homocysteine (EC 2.1.1.14), encoded by peg.333.
- H2O + ATP + L-Methionine -> Phosphate + PPi + S-Adenosyl-L-methionine in the cytosol. ATP:L-methione S-adenosyltransferase (EC 2.5.1.6), encoded by peg.1773.
- S-Ribosylhomocysteine <-> Homocysteine + 4-5-dihydroxy-2-3-pentanedione in the cytosol. S-(5-deoxy-D-ribos-5-yl)-L-homocysteine homocysteine-lyase (EC 4.4.1.21), encoded by peg.2099.
- L-Serine + Homocysteine <-> H2O + Cystathionine in the cytosol. L-Serine hydro-lyase (adding homocysteine) (EC 4.2.1.22), encoded by peg.431.
- ATP + L-Homoserine <-> ADP + O-Phospho-L-homoserine in the cytosol. ATP:L-homoserine O-phosphotransferase (EC 2.7.1.39), encoded by peg.1264.
- H2O + S-Adenosyl-homocysteine <-> Adenine + S-Ribosylhomocysteine in the cytosol. S-Adenosyl-L-homocysteine homocysteinylribohydrolase (EC 3.2.2.9), encoded by peg.1588.
- Acetyl-CoA + L-Homoserine -> CoA + O-Acetyl-L-homoserine in the cytosol. Acetyl-CoA:L-homoserine O-acetyltransferase (EC 2.3.1.31), encoded by peg.12.

Genes: peg.334, peg.333, peg.1262, peg.336, peg.505, peg.432, peg.487, peg.1264, peg.335, peg.1588, peg.2099, peg.12, peg.1773, peg.431